starch degradation in Arabidopsis thaliana
Subsystem of Model Exported from COBRA Toolbox (emilpaulitz/PCM), a genome-scale metabolic model of Arabidopsis thaliana. It holds 5 reactions and 4 genes.

1. amylase (bAMY1_h), EC 3.2.1.1, 3.2.1.2
   H2O, water + Starch, X+5 glucose units => Maltose + Starch, X+3 glucose units  (chloroplast)

2. disproportionating enzyme (DPE12_h), EC 2.4.1.25
   Maltose + Starch, X+1 glucose units => Glucose + Starch, X+2 glucose units  (chloroplast)
   Genes: LOC101250983

3. disproportionating enzyme (DPE13_h), EC 2.4.1.25
   Maltose + Starch, X+2 glucose units => Glucose + Starch, X+3 glucose units  (chloroplast)
   Genes: LOC101250983

4. disproportionating enzyme (DPE11_h), EC 2.4.1.25
   2 Starch, X+3 glucose units => Glucose + Starch, X+5 glucose units  (chloroplast)
   Genes: LOC101250983

5. (starch) phosphorylase (StP1_h), EC 3.2.1.1, 2.4.1.1
   Orthophosphate + Starch, X+2 glucose units => Glucose 1-phosphate + Starch, X+1 glucose units  (chloroplast)
   Genes: AMY3 and (lcl_NC_015446.3_prot_XP_004246972.1_1064 or lcl_NC_015446.3_prot_XP_025888885.1_1063)